One subsystem of reduced_model_S9 (LewisLabUCSD/iCHO3K), a genome-scale metabolic model of an organism or community that the file does not name: 12 reactions and 2 genes.

- h2o + biocyt c -> biotin + l-lysinium(1+) in the nucleus. biotinidase (biotin), nuclear (EC 3.5.1.12), encoded by Btd.
- h2o + biocyt c -> l-lysinium(1+) + biotin in the extracellular space. biotinidase (biotin), extracellular (EC 3.5.1.12), encoded by Btd.
- h2o + holocarboxylase (biotin covalent bound to lys residue of apoc) -> biocyt c + apocarboxlase (no lys residue) in the cytosol. proteolysis of apoC-Lys-btn, no gene assigned.
- l-lysinium(1+) + apocarboxlase (no lys residue) -> H+ + h2o + apocarboxylase (lys residue) in the cytosol. Apocarboxylase formation, no gene assigned.
- apocarboxylase (lys residue) + biotinyl 5 amp c20h27n7o9ps -> amp c10h12n5o7p + H+ + holocarboxylase (biotin covalent bound to lys residue of apoc) in the cytosol. holocarboxylase synthestase (biotin protein ligase), encoded by Hlcs.
- h2o + biocyt c -> l-lysinium(1+) + biotin in the cytosol. biotinidase (biotin) (EC 3.5.1.12), encoded by Btd.
- atp c10h12n5o13p3 + H+ + biotin -> diphosphate + biotinyl 5 amp c20h27n7o9ps in the cytosol. biotin-[acetyl-CoA-carboxylase] ligase (EC 6.2.1.11, 6.3.4.10, 6.3.4.11), encoded by Hlcs.
- h2o + holocarboxylase (biotin covalent bound to lys residue of apoc) -> apocarboxlase (no lys residue) + biocyt c in the mitochondrion. proteolysis of apoC-Lys-btn, mitochondrial, no gene assigned.
- l-lysinium(1+) + apocarboxlase (no lys residue) -> h2o + H+ + apocarboxylase (lys residue) in the mitochondrion. Apocarboxylase formation, mitochondrial, no gene assigned.
- apocarboxylase (lys residue) + biotinyl 5 amp c20h27n7o9ps -> H+ + amp c10h12n5o7p + holocarboxylase (biotin covalent bound to lys residue of apoc) in the mitochondrion. holocarboxylase synthestase (biotin protein ligase), mitochondrial, encoded by Hlcs.
- h2o + biocyt c -> biotin + l-lysinium(1+) in the mitochondrion. biotinidase (biotin), mitochondrial (EC 3.5.1.12), encoded by Btd.
- H+ + atp c10h12n5o13p3 + biotin -> diphosphate + biotinyl 5 amp c20h27n7o9ps in the mitochondrion. biotin-[acetyl-CoA-carboxylase] ligase, mitochondrial (EC 6.2.1.11, 6.3.4.10, 6.3.4.11), encoded by Hlcs.

Genes: Hlcs, Btd

Subsystem: BIOTIN METABOLISM